Cofactor and Prosthetic Group Biosynthesis in an organism or community that the file does not name
Subsystem of E. coli iJR904 (bioasp/meneco-pp), a genome-scale metabolic model of an organism or community that the file does not name. It holds 104 reactions.
The model file names no subsystems; reactions are grouped by the subsystem or pathway that their identifiers have in BiGG, VMH, KEGG or MetaCyc, so a group may be only a fragment of its pathway.

reaction | equation | compartment | EC | gene rule | PMID
ACPS1: Acyl-carrier protein synthase | Apoprotein + CoA => H+ + ACP + Adenosine 3',5'-bisphosphate | cytosol | 2.7.8.7 | - | -
ADCS: 4-amino-4-deoxychorismate synthase | Chorismate + gln-L => glu-L + 4-amino-4-deoxychorismate | cytosol | 2.6.1.85 | - | -
ADCL: 4-aminobenzoate synthase | 4-amino-4-deoxychorismate => Pyruvate + H+ + 4-Aminobenzoate | cytosol | 4.1.3.38 | - | -
DXPS: 1-deoxy-D-xylulose 5-phosphate synthase | Glyceraldehyde 3-phosphate + H+ + Pyruvate => CO2 + 1-deoxy-D-xylulose 5-phosphate | cytosol | 2.2.1.7 | - | -
DXPRIi: 1-deoxy-D-xylulose reductoisomerase | 1-deoxy-D-xylulose 5-phosphate + H+ + NADPH => NADP+ + 2-C-methyl-D-erythritol 4-phosphate | cytosol | 1.1.1.267 | - | -
MEPCT: 2-C-methyl-D-erythritol 4-phosphate cytidylyltransferase | 2-C-methyl-D-erythritol 4-phosphate + CTP C9H12N3O14P3 + H+ => 4-(cytidine 5'-diphospho)-2-C-methyl-D-erythritol + Diphosphate | cytosol | 2.7.7.60 | - | -
CDPMEK: 4-(cytidine 5'-diphospho)-2-C-methyl-D-erythritol kinase | 4-(cytidine 5'-diphospho)-2-C-methyl-D-erythritol + ATP C10H12N5O13P3 => ADP C10H12N5O10P2 + H+ + 2-phospho-4-(cytidine 5'-diphospho)-2-C-methyl-D-erythritol | cytosol | 2.7.1.148 | - | -
PDX5PS: Pyridoxine 5'-phosphate synthase | 1-deoxy-D-xylulose 5-phosphate + NAD+ + O-Phospho-4-hydroxy-L-threonine => CO2 + H+ + 2 H2O + Phosphate + Pyridoxine 5'-phosphate + NADH | cytosol | - | - | -
PDXPP: Pyridoxine 5-phosphate phosphatase | H2O + Pyridoxine 5'-phosphate => Pyridoxine + Phosphate | cytosol | 3.1.3.74 | - | -
PYDXNK: Pyridoxine kinase | ATP C10H12N5O13P3 + Pyridoxine => ADP C10H12N5O10P2 + H+ + Pyridoxine 5'-phosphate | cytosol | 2.7.1.35 | - | -
THZPSN: Thiazole phosphate synthesis | ATP C10H12N5O13P3 + cys-L + 1-deoxy-D-xylulose 5-phosphate + tyr-L => H+ + 4-Hydroxy-benzyl alcohol + AMP C10H12N5O7P + 4-Methyl-5-(2-phosphoethyl)-thiazole + CO2 + ala-L + H2O + Diphosphate | cytosol | - | - | -
TMPPP: Thiamine-phosphate diphosphorylase | 2-Methyl-4-amino-5-hydroxymethylpyrimidine diphosphate + 4-Methyl-5-(2-phosphoethyl)-thiazole + H+ => Thiamin monophosphate + Diphosphate | cytosol | 2.5.1.3 | - | -
ALATA_L2: Alanine transaminase | ala-L + Pyridoxal 5'-phosphate => Pyruvate + Pyridoxamine 5'-phosphate | cytosol | - | - | -
HYPOE: Hypothetical enyme | H2O + Pyridoxamine 5'-phosphate => Pyridoxamine + Phosphate | cytosol | 3.1.3.74 | - | -
PYDAMK: Pyridoxamine kinase | ATP C10H12N5O13P3 + Pyridoxamine => Pyridoxamine 5'-phosphate + ADP C10H12N5O10P2 + H+ | cytosol | 2.7.1.35 | - | -
AOXSr: 8-amino-7-oxononanoate synthase | ala-L + H+ + Pimeloyl-CoA <=> CO2 + CoA + 8-Amino-7-oxononanoate | cytosol | 2.3.1.47 | - | -
AMAOTr: Adenosylmethionine-8-amino-7-oxononanoate transaminase | 8-Amino-7-oxononanoate + S-Adenosyl-L-methionine <=> 7,8-Diaminononanoate + S-Adenosyl-4-methylthio-2-oxobutanoate | cytosol | 2.6.1.62 | - | -
BTS2: Biotin synthase (ala-L producing) | cys-L + Dethiobiotin <=> 2 H+ + ala-L + Biotin | cytosol | - | - | -
DHFS: Dihydrofolate synthase | ATP C10H12N5O13P3 + Dihydropteroate + glu-L => ADP C10H12N5O10P2 + 7,8-Dihydrofolate + Phosphate | cytosol | 6.3.2.12, 6.3.2.17 | - | -
GLUCYS: Gamma-glutamylcysteine synthetase | ATP C10H12N5O13P3 + cys-L + glu-L => ADP C10H12N5O10P2 + H+ + Gamma-L-Glutamyl-L-cysteine + Phosphate | cytosol | 6.3.2.2 | - | -
GLUTRS: Glutamyl-tRNA synthetase | ATP C10H12N5O13P3 + glu-L + TRNA (Glu) => Diphosphate + AMP C10H12N5O7P + L-Glutamyl-tRNA(Glu) | cytosol | 6.1.1, 6.1.1.17, 6.1.1.24 | - | -
OHPBAT: O-Phospho-4-hydroxy-L-threonine:2-oxoglutarate aminotransferase | glu-L + 2-Oxo-3-hydroxy-4-phosphobutanoate <=> 2-Oxoglutarate + O-Phospho-4-hydroxy-L-threonine | cytosol | 2.6.1.52 | - | -
OXGDC2: 2-oxoglutarate decarboxylase | 2-Oxoglutarate + H+ + Thiamine diphosphate => CO2 + Succinate semialdehyde-thiamin diphosphate anion | cytosol | 4.1.1.71 | - | -
SHCHCS2: 2-succinyl-6-hydroxy-2,4-cyclohexadiene 1-carboxylate synthase | Isochorismate + Succinate semialdehyde-thiamin diphosphate anion => Pyruvate + Thiamine diphosphate + 2-Succinyl-6-hydroxy-2,4-cyclohexadiene-1-carboxylate | cytosol | - | - | -
SUCBZS: O-succinylbenzoate-CoA synthase | 2-Succinyl-6-hydroxy-2,4-cyclohexadiene-1-carboxylate => O-Succinylbenzoate + H2O | cytosol | 4.2.1.113 | - | -
SUCBZL: O-succinylbenzoate-CoA ligase | ATP C10H12N5O13P3 + CoA + O-Succinylbenzoate => O-Succinylbenzoyl-CoA + Diphosphate + AMP C10H12N5O7P | cytosol | 6.2.1.26 | - | -
NPHS: Naphthoate synthase | O-Succinylbenzoyl-CoA => 1,4-Dihydroxy-2-naphthoate + CoA | cytosol | 4.1.3.36 | - | -
DHNAOT: 1,4-dihydroxy-2-naphthoate octaprenyltransferase | 1,4-Dihydroxy-2-naphthoate + All-trans-Octaprenyl diphosphate => CO2 + H+ + Diphosphate + 2-Demethylmenaquinone 8 | cytosol | - | - | -
AMMQT8_2: S-adenosylmethione:2-demethylmenaquinone methyltransferase | 2-Demethylmenaquinone 8 + S-Adenosyl-L-methionine => H+ + Menaquinone 8 + S-Adenosyl-L-homocysteine | cytosol | - | - | -
ASPO4: L-aspartate oxidase | asp-L + Menaquinone 8 => Menaquinol 8 + Iminoaspartate | cytosol | - | - | -
QULNS: Quinolinate synthase | Dihydroxyacetone phosphate + Iminoaspartate => H+ + 2 H2O + Quinolinate + Phosphate | cytosol | 2.5.1.72 | - | -
NNDPR: Nicotinate-nucleotide diphosphorylase (carboxylating) | 2 H+ + 5-Phospho-alpha-D-ribose 1-diphosphate + Quinolinate => CO2 + Diphosphate + Nicotinate D-ribonucleotide | cytosol | 2.4.2.19 | - | -
NNDMBRT: Nicotinate-nucleotide dimethylbenzimidazole phosphoribosyltransferase | 5,6-Dimethylbenzimidazole + Nicotinate D-ribonucleotide => H+ + Nicotinate + N1-(5-Phospho-alpha-D-ribosyl)-5,6-dimethylbenzimidazole | cytosol | 2.4.2.21 | - | -
RZ5PP: Alpha-ribazole 5-phosphate phosphatase | N1-(5-Phospho-alpha-D-ribosyl)-5,6-dimethylbenzimidazole + H2O => N1-(alpha-D-ribosyl)-5,6-dimethylbenzimidazole + Phosphate | cytosol | 3.1.3.73 | - | -
ADOCBLS: Adenosylcobalamin 5'-phosphate synthase | Adenosine-GDP-cobinamide + N1-(alpha-D-ribosyl)-5,6-dimethylbenzimidazole => H+ + GMP C10H12N5O8P + Adenosylcobalamin | cytosol | 2.7.8.26 | - | -
CBLAT_DELETE: Cob(I)alamin adenosyltransferase | ATP C10H12N5O13P3 + Cob(I)alamin + H2O <=> Adenosylcobalamin + Diphosphate + Phosphate | cytosol | 2.5.1.17 | - | -
NAMNPP: Nicotinic acid mononucleotide pyrophosphorylase | ATP C10H12N5O13P3 + H2O + Nicotinate + 5-Phospho-alpha-D-ribose 1-diphosphate => ADP C10H12N5O10P2 + Diphosphate + Phosphate + Nicotinate D-ribonucleotide | cytosol | 6.3.4.21 | - | -
4HTHRS: 4-Hydroxy-L-threonine synthase | H2O + O-Phospho-4-hydroxy-L-threonine => 4-Hydroxy-L-threonine + Phosphate | cytosol | 4.2.3, 4.2.3.1 | - | -
AMPMS: 4-amino-2-methyl-5-phosphomethylpyrimidine synthetase | 5-amino-1-(5-phospho-D-ribosyl)imidazole + H2O => 4 H+ + 4-Amino-2-methyl-5-phosphomethylpyrimidine + 2 Formate | cytosol | - | - | -
ASP1DC: Aspartate 1-decarboxylase | asp-L + H+ => CO2 + ala-B | cytosol | 4.1.1.11, 4.1.1.15 | - | -
ASPO3: L-aspartate oxidase | asp-L + Ubiquinone-8 => Iminoaspartate + Ubiquinol-8 | cytosol | - | - | -
ASPO5: L-aspartate oxidase | asp-L + Fumarate => Succinate + Iminoaspartate | cytosol | 1.5.99 | - | -
ASPO6: L-aspartate oxidase | asp-L + O2 => Hydrogen peroxide + Iminoaspartate | cytosol | 1.4.3.16 | - | -
BSORx: Biotin sulfoxide reductase | D-biotin d-sulfoxide + H+ + NADH => H2O + Biotin + NAD+ | cytosol | - | - | -
BSORy: Biotin sulfoxide reductase | D-biotin d-sulfoxide + H+ + NADPH => NADP+ + H2O + Biotin | cytosol | 1.-.-.- | - | -
CBIAT_DELETE: Cobinamide adenyltransferase | ATP C10H12N5O13P3 + Cobinamide + H2O <=> Adenosyl cobinamide + Diphosphate + Phosphate | cytosol | - | - | -
ADOCBIK: Adenosyl cobinamide kinase | Adenosyl cobinamide + ATP C10H12N5O13P3 => ADP C10H12N5O10P2 + H+ + Adenosyl cobinamide phosphate | cytosol | 2.7.1.156 | - | -
CHRPL: Chorismate pyruvate lyase | Chorismate => Pyruvate + 4-Hydroxybenzoate | cytosol | 4.1.3.40 | - | -
HBZOPT: Hydroxybenzoate octaprenyltransferase | 4-Hydroxybenzoate + All-trans-Octaprenyl diphosphate => 3-Octaprenyl-4-hydroxybenzoate + Diphosphate | cytosol | 2.5.1.39 | - | -
OPHBDC: Octaprenyl-hydroxybenzoate decarboxylase | 3-Octaprenyl-4-hydroxybenzoate + H+ => CO2 + 2-Octaprenylphenol | cytosol | 4.1.1.98 | - | -
OPHHX: 2-Octaprenylphenol hydroxylase | 2-Octaprenylphenol + 0.5 O2 => 2-Octaprenyl-6-hydroxyphenol | cytosol | - | - | -
OHPHM: 2-octaprenyl-6-hydroxyphenol methylase | 2-Octaprenyl-6-hydroxyphenol + S-Adenosyl-L-methionine => H+ + 2-Octaprenyl-6-methoxyphenol + S-Adenosyl-L-homocysteine | cytosol | 2.1.1.222 | - | -
OMPHHX: 2-octaprenyl-6-methoxyphenol hydroxylase | 2-Octaprenyl-6-methoxyphenol + 0.5 O2 => 2-Octaprenyl-6-methoxy-1,4-benzoquinol | cytosol | - | - | -
OMBZLM: 2-Octaprenyl-6-methoxy-benzoquinol methylase | 2-Octaprenyl-6-methoxy-1,4-benzoquinol + S-Adenosyl-L-methionine => H+ + 2-Octaprenyl-3-methyl-6-methoxy- 1,4-benzoquinol + S-Adenosyl-L-homocysteine | cytosol | 2.1.1.201 | - | -
OMMBLHX: 2-Octaprenyl-3-methyl-6-methoxy-1,4-benzoquinol hydroxylase | 2-Octaprenyl-3-methyl-6-methoxy- 1,4-benzoquinol + 0.5 O2 => 2-Octaprenyl-3-methyl-5-hydroxy-6-methoxy-1,4-benzoquinol | cytosol | - | - | -
DMQMT: 3-Dimethylubiquinonol 3-methyltransferase | 2-Octaprenyl-3-methyl-5-hydroxy-6-methoxy-1,4-benzoquinol + S-Adenosyl-L-methionine => H+ + Ubiquinol-8 + S-Adenosyl-L-homocysteine | cytosol | 2.1.1.64 | - | -
DB4PS: 3,4-Dihydroxy-2-butanone-4-phosphate synthase | ru5p-D => H+ + 3,4-dihydroxy-2-butanone 4-phosphate + Formate | cytosol | 4.1.99.12 | - | -
RBFSa: Riboflavin synthase | 4-(1-D-Ribitylamino)-5-aminouracil + 3,4-dihydroxy-2-butanone 4-phosphate => 6,7-Dimethyl-8-(1-D-ribityl)lumazine + 2 H2O + Phosphate | cytosol | 2.5.1.78, 2.5.1.9 | - | -
RBFSb: Riboflavin synthase | 2 6,7-Dimethyl-8-(1-D-ribityl)lumazine => 4-(1-D-Ribitylamino)-5-aminouracil + Riboflavin C17H20N4O6 | cytosol | 2.5.1.9 | - | -
RBFK: Riboflavin kinase | ATP C10H12N5O13P3 + Riboflavin C17H20N4O6 => ADP C10H12N5O10P2 + H+ + FMN C17H19N4O9P | cytosol | 2.7.1.26 | - | -
FMNAT: FMN adenylyltransferase | ATP C10H12N5O13P3 + FMN C17H19N4O9P + H+ => Diphosphate + FAD | cytosol | 2.7.7.2 | - | -
DMPPS: 1-hydroxy-2-methyl-2-(E)-butenyl 4-diphosphate reductase (dmpp) | 1-hydroxy-2-methyl-2-(E)-butenyl 4-diphosphate + H+ + NADH => Dimethylallyl diphosphate + H2O + NAD+ | cytosol | 1.17.1.2 | - | -
DPCOAK: Dephospho-CoA kinase | ATP C10H12N5O13P3 + Dephospho-CoA => ADP C10H12N5O10P2 + H+ + CoA | cytosol | 2.7.1.24 | - | -
DXYLK: 1-Deoxy-D-xylulose kinase | ATP C10H12N5O13P3 + 1-deoxy-D-xylulose => ADP C10H12N5O10P2 + H+ + 1-deoxy-D-xylulose 5-phosphate | cytosol | 2.7.1 | - | -
GRTT: Geranyltranstransferase | Geranyl diphosphate + Isopentenyl diphosphate => Farnesyl diphosphate + Diphosphate | cytosol | 2.5.1.10 | - | -
HEMEOS: Heme O synthase | Farnesyl diphosphate + H2O + Protoheme C34H30FeN4O4 => Diphosphate + Heme O C49H56FeN4O5 | cytosol | 2.5.1.- | - | -
OCTDPS: Octaprenyl pyrophosphate synthase | Farnesyl diphosphate + 5 Isopentenyl diphosphate => All-trans-Octaprenyl diphosphate + 5 Diphosphate | cytosol | 2.5.1.90 | - | -
UDCPDPS: Undecaprenyl diphosphate synthase | Farnesyl diphosphate + 8 Isopentenyl diphosphate => Undecaprenyl diphosphate + 8 Diphosphate | cytosol | 2.5.1, 2.5.1.31, 2.5.1. | - | -
GTPCI: GTP cyclohydrolase I | GTP C10H12N5O14P3 + H2O => 2-Amino-4-hydroxy-6-(erythro-1,2,3-trihydroxypropyl)dihydropteridine triphosphate + Formate | cytosol | 3.5.4.16 | - | -
DNTPPA: Dihydroneopterin triphosphate pyrophosphatase | 2-Amino-4-hydroxy-6-(erythro-1,2,3-trihydroxypropyl)dihydropteridine triphosphate + H2O => Dihydroneopterin monophosphate + H+ + Diphosphate | cytosol | 3.6.1.67 | - | -
DNMPPA: Dihydroneopterin monophosphate dephosphorylase | Dihydroneopterin monophosphate + H2O => Phosphate + Dihydroneopterin | cytosol | 3.6.1, 3.6.1.- | - | -
GTPCII2: GTP cyclohydrolase II (25drapp) | GTP C10H12N5O14P3 + 3 H2O => 2,5-Diamino-6-(ribosylamino)-4-(3H)-pyrimidinone 5'-phosphate + 2 H+ + Diphosphate + Formate | cytosol | 3.5.4.25 | - | -
HETZK: Hydroxyethylthiazole kinase | 4-Methyl-5-(2-hydroxyethyl)-thiazole + ATP C10H12N5O13P3 => ADP C10H12N5O10P2 + H+ + 4-Methyl-5-(2-phosphoethyl)-thiazole | cytosol | 2.7.1.50 | - | -
HMPK1: Hydroxymethylpyrimidine kinase (ATP) | 4-Amino-5-hydroxymethyl-2-methylpyrimidine + ATP C10H12N5O13P3 => ADP C10H12N5O10P2 + H+ + 4-Amino-2-methyl-5-phosphomethylpyrimidine | cytosol | 2.7.1.49 | - | -
HPPK2: 6-hydroxymethyl-dihydropterin pyrophosphokinase | 6-hydroxymethyl dihydropterin + ATP C10H12N5O13P3 => H+ + AMP C10H12N5O7P + 6-hydroxymethyl-dihydropterin pyrophosphate | cytosol | 2.7.6.3 | - | -
ICHORT: Isochorismatase | H2O + Isochorismate => Pyruvate + 2,3-Dihydro-2,3-dihydroxybenzoate | cytosol | 3.3.2.1 | - | -
DHBD: 2,3-dihydro-2,3-dihydroxybenzoate dehydrogenase | 2,3-Dihydro-2,3-dihydroxybenzoate + NAD+ <=> H+ + 2,3-Dihydroxybenzoate + NADH | cytosol | 1.3.1.28 | - | -
MOHMT: 3-methyl-2-oxobutanoate hydroxymethyltransferase | 3-Methyl-2-oxobutanoate + H2O + 5,10-Methylenetetrahydrofolate => 5,6,7,8-Tetrahydrofolate + 2-Dehydropantoate | cytosol | 2.1.2.11 | - | -
NADDP: NAD diphosphatase | H2O + NAD+ => NMN C11H14N2O8P + 2 H+ + AMP C10H12N5O7P | cytosol | 3.6.1.22, 3.6.1.9 | - | -
NMNAT: Nicotinamide-nucleotide adenylyltransferase | ATP C10H12N5O13P3 + H+ + NMN C11H14N2O8P => Diphosphate + NAD+ | cytosol | 2.7.7.1, 2.7.7.18 | - | -
NMNDA: Nicotinamide-nucleotide amidase | H2O + NMN C11H14N2O8P => Ammonium + Nicotinate D-ribonucleotide | cytosol | 3.5.1.42 | - | -
NMNN: NMN nucleosidase | H2O + NMN C11H14N2O8P => H+ + Alpha-D-Ribose 5-phosphate + Nicotinamide | cytosol | 3.2.2.14 | - | -
NNAM: Nicotinamidase | H2O + Nicotinamide => Nicotinate + Ammonium | cytosol | 3.5.1.19 | - | -
NADDPe: NAD diphosphatase (extracellular) | H2O + NAD+ => 2 H+ + AMP C10H12N5O7P + NMN C11H14N2O8P | extraorganism | 3.6.1.22, 3.6.1.9 | - | -
NADK: NAD kinase | ATP C10H12N5O13P3 + NAD+ => ADP C10H12N5O10P2 + NADP+ + H+ | cytosol | 2.7.1.23 | - | -
NADPPPS: NADP phosphatase | H2O + NADP+ => Phosphate + NAD+ | cytosol | 3.1.3.-, 3.1.3.1, 3.1.3.2 | - | -
NADS1: NAD synthase (nh3) | ATP C10H12N5O13P3 + Deamino-NAD+ + Ammonium => H+ + Diphosphate + NAD+ + AMP C10H12N5O7P | cytosol | 6.3.1.5, 6.3.5.1 | - | -
PERD: Erythronate 4-phosphate (4per) dehydrogenase | 4-Phospho-D-erythronate + NAD+ <=> 2-Oxo-3-hydroxy-4-phosphobutanoate + H+ + NADH | cytosol | 1.1.1.290 | - | -
PMDPHT: Pyrimidine phosphatase | 5-Amino-6-(5'-phosphoribitylamino)uracil + H2O => 4-(1-D-Ribitylamino)-5-aminouracil + Phosphate | cytosol | 3.1.3.-, 3.1.3.104 | - | -
PNTK: Pantothenate kinase | ATP C10H12N5O13P3 + (R)-Pantothenate => ADP C10H12N5O10P2 + H+ + D-4'-Phosphopantothenate | cytosol | 2.7.1.33 | - | -
PPNCL2: Phosphopantothenate-cysteine ligase | D-4'-Phosphopantothenate + CTP C9H12N3O14P3 + cys-L => H+ + N-((R)-4-Phosphopantothenoyl)-L-cysteine + Diphosphate + CMP C9H12N3O8P | cytosol | 6.3.2.5 | - | -
SERASr: (L-seryl)adenylate synthase | ATP C10H12N5O13P3 + H+ + ser-L <=> L-seryl-AMP + Diphosphate | cytosol | - | - | -
ENTCS: Enterochelin synthase | 3 (2,3-Dihydroxybenzoyl)adenylate + 3 L-seryl-AMP => 6 H+ + Enterochelin + 6 AMP C10H12N5O7P | cytosol | - | - | -
UPP3S: Uroporphyrinogen-III synthase | Hydroxymethylbilane => Uroporphyrinogen III + H2O | cytosol | 4.2.1.75 | - | -
UPP3MT: Uroporphyrinogen methyltransferase | 2 S-Adenosyl-L-methionine + Uroporphyrinogen III => H+ + Dihydrosirohydrochlorin + 2 S-Adenosyl-L-homocysteine | cytosol | 2.1.1.107 | - | -
SHCHD2: Sirohydrochlorin dehydrogenase (NAD) | Dihydrosirohydrochlorin + NAD+ => H+ + Sirohydrochlorin + NADH | cytosol | 1.3.1.76 | - | -
SHCHF: Sirohydrochlorin ferrochelatase | Fe2+ + Sirohydrochlorin => 3 H+ + Siroheme C42H36FeN4O16 | cytosol | 4.99.1.4 | - | -
UPPDC1: Uroporphyrinogen decarboxylase (uroporphyrinogen III) | 4 H+ + Uroporphyrinogen III => Coproporphyrinogen III + 4 CO2 | cytosol | 4.1.1.37 | - | -
CPPPGO: Coproporphyrinogen oxidase (O2 required) | Coproporphyrinogen III + 2 H+ + O2 => 2 CO2 + 2 H2O + Protoporphyrinogen IX | cytosol | 1.3.3.3 | - | -
PPPGO: Protoporphyrinogen oxidase (aerobic) | 1.5 O2 + Protoporphyrinogen IX => 3 H2O + Protoporphyrin | cytosol | 1.3.3.4 | - | -
FCLT: Ferrochelatase | Fe2+ + Protoporphyrin => 2 H+ + Protoheme C34H30FeN4O4 | cytosol | 4.99.1.1 | - | -
ALATA_D2: D-alanine transaminase | ala-D + Pyridoxal 5'-phosphate => Pyruvate + Pyridoxamine 5'-phosphate | cytosol | - | - | -
PYDXK: Pyridoxal kinase | ATP C10H12N5O13P3 + Pyridoxal => ADP C10H12N5O10P2 + H+ + Pyridoxal 5'-phosphate | cytosol | 2.7.1.35 | - | -
PYDXPP: Pyridoxal 5-phosphate phosphatase | H2O + Pyridoxal 5'-phosphate => Pyridoxal + Phosphate | cytosol | 3.1.3.74 | - | -